Arginine and proline metabolism in Clostridium botulinum C str Eklund
Subsystem of AGORA2 Clostridium botulinum C str Eklund, a genome-scale metabolic model of Clostridium botulinum C str Eklund, version 2.01. It holds 19 reactions and 21 genes.

1. 1-Pyrroline-4-hydroxy-2-carboxylate aminohydrolase (decyclizing) (1P4H2CBXLAH), EC 3.5.4.22
   1-Pyrroline-4-hydroxy-2-carboxylate + H2O + H+ <-> 2,5-Dioxopentanoate + Ammonium  (cytosol)
   Genes: CBC_RS10320
   MetaNetX MNXR93752

2. 5-Aminopentanoate:lipoate oxidoreductase (cyclizing) (5APTLPO), EC 1.4.1.12, 1.21.4.1
   5-Aminopentanoate + Lipoate <-> dihydrolipoate + H+ + D-proline  (cytosol)
   Genes: WP_003364414.1
   MetaNetX MNXR7652

3. 5-deoxyadenosine nuclosidase (5DOAN)
   5-Deoxyadenosine + H2O -> 5-deoxyribose + Adenine  (cytosol)

4. N-acetylornithine carbamoyltransferase (ACOCT), EC 2.1.3.9
   N(2)-acetyl-L-ornithine + Carbamoyl phosphate -> N-Acetyl-L-citrulline + phosphate  (cytosol)
   Genes: WP_003363820.1 or WP_003363944.1
   MetaNetX MNXR8742

5. Adenosylmethionine Decarboxylase (ADMDC), EC 4.1.1.50
   S-Adenosyl-L-methionine + H+ -> S-Adenosylmethioninamine + CO2  (cytosol)
   Rhea 15984; KEGG R00178; MetaNetX MNXR95455

6. allophanate hydrolase (ALPHNH), EC 3.5.1.54
   Allophanate + H2O + 3 H+ -> 2 CO2 + 2 Ammonium  (cytosol)
   Genes: CBC_RS05710 and CBC_RS05715
   MetaNetX MNXR81667

7. L-Arginine:glycine amidinotransferase (ARGAMDTR)
   4-Aminobutanoate + L-arginine <-> 4-Guanidinobutanoate + Ornithine  (cytosol)
   Genes: CBC_RS10185

8. Creatinine iminohydrolase (CRTNIH)
   creatinine + H2O + H+ <-> N-Methylhydantoin + Ammonium  (cytosol)
   Genes: CBC_RS10330

9. L-Erythro-4-Hydroxyglutamate:2-Oxoglutarate Aminotransferase (EHGLAT), EC 2.6.1.1
   2-Oxoglutarate + erythro-4-hydroxy-L-glutamate(1-) -> 4-hydroxy-2-oxoglutarate(2-) + L-glutamate  (cytosol)
   Genes: WP_043989204.1 or CBC_RS04950 or WP_003366664.1
   MetaNetX MNXR33771

10. 2-dehydro-3-deoxy-phosphogluconate aldolase (DDPGA), EC 4.1.2.14
   4-hydroxy-2-oxoglutarate(2-) <-> glyoxylate + Pyruvate  (cytosol)
   Genes: (CBC_RS06790 and CBC_RS06790) or CBC_RS06790
   MetaNetX MNXR1487

11. glutamate 5-kinase (GLU5K), EC 2.7.2.11
   ATP + L-glutamate -> ADP + L-Glutamate 5-phosphate  (cytosol)
   Genes: WP_003366842.1 or CBC_RS09630
   MetaNetX MNXR32778

12. Glutamate-5-semialdehyde dehydrogenase, reversible (G5SDr), EC 1.2.1.41
   L-Glutamate 5-phosphate + H+ + NADPH <-> L-Glutamate 5-semialdehyde + NADP+ + phosphate  (cytosol)
   Genes: CBC_RS09625
   MetaNetX MNXR2454

13. gamma-glutamyl-gamma aminobutyric acid dehydrogenase (GGGABADr), EC 1.2.1.-
   gamma-glutamyl-gamma-butyraldehyde + H2O + NADP+ <-> gamma-glutamyl-gamma aminobutyric acid + 2 H+ + NADPH  (cytosol)
   Genes: CBC_RS13060 or WP_003368227.1
   MetaNetX MNXR2598

14. Gamma-glutamyl-gamma aminobutyric acid dehydrogenase, NAD (GGGABARr), EC 1.2.1.-
   gamma-glutamyl-gamma-butyraldehyde + H2O + NAD+ <-> gamma-glutamyl-gamma aminobutyric acid + 2 H+ + NADH  (cytosol)
   Genes: CBC_RS13060 or WP_003368227.1
   MetaNetX MNXR85589

15. methylthioadenosine nucleosidase (MTAN), EC 3.2.2.16
   5-Methylthioadenosine + H2O -> 5-Methylthio-D-ribose + Adenine  (cytosol)
   Genes: CBC_RS04050 and CBC_RS04050
   MetaNetX MNXR3638

16. L-ProlineNADP+ 5-oxidoreductase (P5CRyr), EC 1.5.1.2
   NADP+ + L-proline <-> 1-Pyrroline-5-carboxylate + 2 H+ + NADPH  (cytosol)
   Genes: WP_003366950.1 or CBC_RS09635
   MetaNetX MNXR7299

17. L-ProlineNAD+ 5-Oxidoreductase (PRO1x), EC 1.5.1.2, 1.5.99.8
   NAD+ + L-proline -> 1-Pyrroline-5-carboxylate + 2 H+ + NADH  (cytosol)
   Genes: WP_003366950.1 or CBC_RS09635
   Rhea 14108; KEGG R01248; MetaNetX MNXR102303

18. Spermidine:putrescine 4-aminobutyltransferase (PSCNABT)
   Putrescine + Spermidine <-> trimethylenediaminium + Homospermidine  (cytosol)
   Genes: WP_003363535.1

19. urease (UREA), EC 3.5.1.5
   H2O + 2 H+ + Urea -> CO2 + 2 Ammonium  (cytosol)
   MetaNetX MNXR84402

Genes: CBC_RS10320, WP_003364414.1, WP_003363820.1, WP_003363944.1, CBC_RS05710, CBC_RS05715, CBC_RS10185, CBC_RS10330, CBC_RS06790, WP_043989204.1, CBC_RS04950, WP_003366664.1, CBC_RS09625, CBC_RS13060, WP_003368227.1, WP_003366842.1, CBC_RS09630, CBC_RS04050, WP_003366950.1, CBC_RS09635, WP_003363535.1